AGORA 1.03 Corynebacterium durum F0235: Nucleotide interconversion
Organism: Corynebacterium durum F0235
60 reactions and 31 genes.

1. Adenylate Kinase (ADK1), EC 2.7.4.3
   AMP + ATP ⇌ 2 ADP  (cytosol)
   Genes: 1035195.3.peg.2572

2. Adentylate Kinase (GTP) (ADK3), EC 2.7.4.10, 2.7.4.4
   AMP + GTP ⇌ ADP + GDP  (cytosol)
   Genes: 1035195.3.peg.2572

3. Adenylate Cyclase (ADNCYC), EC 4.6.1.1
   ATP → 3,5-cyclic AMP(1-) + Diphosphate  (cytosol)
   Genes: g.29106.CDS.99 or g.29106.CDS.99

4. Adenosine Kinase (ADNK1), EC 2.7.1.20, 2.7.1.74
   Adenosine + ATP → ADP + AMP + proton  (cytosol)
   Genes: g.29106.CDS.113

5. ADPribose Diphosphatase (ADPRDP), EC 3.6.1.13
   ADPribose + Water → AMP + 2 proton + alpha-D-Ribose 5-phosphate  (cytosol)
   Genes: g.29106.CDS.82

6. Adenylosuccinate Synthase (ADSS), EC 6.3.4.4
   L-aspartate(1-) + GTP + IMP → N6-(1,2-Dicarboxyethyl)-AMP + GDP + 2 proton + hydrogenphosphate  (cytosol)
   Genes: 1035195.3.peg.2250

7. AMP nucleosidase (AMPN), EC 3.2.2.4
   AMP + Water → Adenine + alpha-D-Ribose 5-phosphate  (cytosol)
   Genes: g.29106.CDS.1930

8. Purine-Nucleoside Phosphorylase (Adenosine) (PUNP1), EC 2.4.2.1
   Adenosine + hydrogenphosphate ⇌ Adenine + alpha-D-Ribose 1-phosphate  (cytosol)
   Genes: g.29106.CDS.693

9. Purine-Nucleoside Phosphorylase (Xanthosine) (PUNP7), EC 2.4.2.-, 2.4.2.1
   hydrogenphosphate + xanthosine ⇌ alpha-D-Ribose 1-phosphate + Xanthine  (cytosol)
   Genes: g.29106.CDS.693

10. 3, 5-Bisphosphate Nucleotidase (BPNT), EC 3.1.3.7, 3.1.3.97
   Water + adenosine 3,5-bismonophosphate(4-) → AMP + hydrogenphosphate  (cytosol)
   Genes: unknown gene

11. Cytidylate Kinase (CMP) (CYTK1), EC 2.7.4.14, 2.7.4.25
   ATP + CMP ⇌ ADP + CDP  (cytosol)
   Genes: g.29106.CDS.1122

12. adenylate kinase (CTP) (ADK5)
   AMP + CTP ⇌ ADP + CDP  (cytosol)
   Genes: 1035195.3.peg.2572

13. Nucleoside-Diphosphate Kinase (ATP:CDP) (NDPK3), EC 2.7.4.6
   ATP + CDP ⇌ ADP + CTP  (cytosol)
   Genes: g.29106.CDS.950

14. dCTP deaminase (DCTPD2), EC 3.5.4.13
   CTP + Water + proton → Ammonium + UTP  (cytosol)
   Genes: g.29106.CDS.2118

15. CTP Synthase (NH3) (CTPS1), EC 6.3.4.2
   ATP + Ammonium + UTP → ADP + CTP + 2 proton + hydrogenphosphate  (cytosol)
   Genes: g.29106.CDS.780

16. ribonucleoside-triphosphate reductase (CTP) (RNTR3), EC 1.17.4.2
   CTP + Reduced thioredoxin → dCTP + Water + Oxidized thioredoxin  (cytosol)
   Genes: g.29106.CDS.1689

17. adenylate kinase (dCTP) (ADK8)
   AMP + dCTP ⇌ ADP + dCDP  (cytosol)
   Genes: 1035195.3.peg.2572

18. Cytidylate Kinase (dCMP) (CYTK2), EC 2.7.4.13, 2.7.4.14, 2.7.4.25
   ATP + dCMP ⇌ ADP + dCDP  (cytosol)
   Genes: g.29106.CDS.1122

19. Nucleoside-Diphosphate Kinase (ATP:dCDP) (NDPK7), EC 2.7.4.6
   ATP + dCDP ⇌ ADP + dCTP  (cytosol)
   Genes: g.29106.CDS.950

20. dCTP deaminase (DCTPD), EC 3.5.4.13
   dCTP + Water + proton → dUTP + Ammonium  (cytosol)
   Genes: g.29106.CDS.2118

21. adenylate kinase (dUTP) (ADK11)
   AMP + dUTP ⇌ ADP + dUDP  (cytosol)
   Genes: 1035195.3.peg.2572

22. Nucleoside-Diphosphate Kinase (ATP:dUDP) (NDPK6), EC 2.7.4.6
   ATP + dUDP ⇌ ADP + dUTP  (cytosol)
   Genes: g.29106.CDS.950

23. ATP:dUMP Phosphotransferase (URIDK3)
   ATP + dUMP ⇌ ADP + dUDP  (cytosol)
   Genes: g.29106.CDS.1149 or g.29106.CDS.1142

24. Nucleoside-Diphosphate Kinase (ATP:UDP) (NDPK2), EC 2.7.4.6
   ATP + UDP ⇌ ADP + UTP  (cytosol)
   Genes: 1035195.3.peg.1754

25. ribonucleoside-triphosphate reductase (UTP) (RNTR4), EC 1.17.4.2
   Reduced thioredoxin + UTP → dUTP + Water + Oxidized thioredoxin  (cytosol)
   Genes: g.29106.CDS.1689

26. Uridine triphosphate:AMP phosphotransferase (UTPATPT)
   AMP + UTP ⇌ ADP + UDP  (cytosol)
   Genes: 1035195.3.peg.2572

27. Ribonucleoside-Diphosphate Reductase (CDP) (RNDR3), EC 1.17.4.1
   CDP + Reduced thioredoxin → dCDP + Water + Oxidized thioredoxin  (cytosol)
   Genes: g.29106.CDS.892 and g.29106.CDS.229 and g.29106.CDS.242

28. Deoxyadenosine Deaminase (DADA), EC 3.5.4.4
   2-deoxyadenosine + Water + proton → Deoxyinosine + Ammonium  (cytosol)
   Genes: g.29106.CDS.2226

29. Deoxyuridine Phosphorylase (DURIPP), EC 2.4.2.1, 2.4.2.2, 2.4.2.3
   Deoxyuridine + hydrogenphosphate ⇌ 2-Deoxy-D-ribose 1-phosphate + uracil  (cytosol)
   Genes: g.29106.CDS.693

30. Guanosine ribohydrolase (GNNUC), EC 3.2.2.1, 3.2.2.8
   Guanosine + Water → Guanine + D-ribose  (cytosol)
   Genes: g.29106.CDS.1988

31. IMP Dehydrogenase (IMPD), EC 1.1.1.205
   Water + IMP + Nicotinamide adenine dinucleotide → proton + Nicotinamide adenine dinucleotide - reduced + Xanthosine 5-phosphate  (cytosol)
   Genes: 1035195.3.peg.634 or 1035195.3.peg.635

32. GMP Synthase (GMPS2), EC 6.3.5.2
   ATP + L-glutamine + Water + Xanthosine 5-phosphate → AMP + L-glutamate(1-) + GMP + 2 proton + Diphosphate  (cytosol)
   Genes: 1035195.3.peg.2538

33. Guanylate Kinase (GMP:ATP) (GK1), EC 2.7.4.8
   ATP + GMP ⇌ ADP + GDP  (cytosol)
   Genes: g.29106.CDS.1142 or g.29106.CDS.1142

34. guanylate kinase (GMPdATP) (GK2), EC 2.7.4.8
   dATP + GMP ⇌ dADP + GDP  (cytosol)
   Genes: g.29106.CDS.1142

35. adenylate kinase (dATP) (ADK7)
   AMP + dATP ⇌ ADP + dADP  (cytosol)
   Genes: 1035195.3.peg.2572

36. Nucleoside-Diphosphate Kinase (ATP:dADP) (NDPK8), EC 2.7.4.6
   ATP + dADP ⇌ ADP + dATP  (cytosol)
   Genes: g.29106.CDS.950

37. ATP:AMP Phosphotransferase Ec:2.7.4.11 (r0345)
   ATP + dAMP(2-) ⇌ ADP + dADP  (cytosol)
   Genes: g.29106.CDS.2391

38. Inosine hydrolase (INSH), EC 3.2.2.1, 3.2.2.2, 3.2.2.8
   Water + Inosine → Hypoxanthine + D-ribose  (cytosol)
   Genes: g.29106.CDS.1988

39. Nucleoside-Diphosphate Kinase (ATP:GDP) (NDPK1), EC 2.7.4.6
   ATP + GDP ⇌ ADP + GTP  (cytosol)
   Genes: g.29106.CDS.950

40. Ribonucleoside-Diphosphate Reductase (ADP) (RNDR1), EC 1.17.4.1
   ADP + Reduced thioredoxin → dADP + Water + Oxidized thioredoxin  (cytosol)
   Genes: g.29106.CDS.242 and g.29106.CDS.229 and g.29106.CDS.892

41. Ribonucleoside-Diphosphate Reductase (GDP) (RNDR2), EC 1.17.4.1
   GDP + Reduced thioredoxin → dGDP + Water + Oxidized thioredoxin  (cytosol)
   Genes: g.29106.CDS.229 and g.29106.CDS.892 and g.29106.CDS.242

42. adenylate kinase (dGTP) (ADK9)
   AMP + dGTP ⇌ ADP + dGDP  (cytosol)
   Genes: 1035195.3.peg.2572

43. Deoxyguanylate Kinase (dGMP:ATP) (DGK1), EC 2.7.4.12, 2.7.4.13, 2.7.4.8
   ATP + dGMP ⇌ ADP + dGDP  (cytosol)
   Genes: g.29106.CDS.1142 or g.29106.CDS.1142

44. Nucleoside-Diphosphate Kinase (ATP:dGDP) (NDPK5), EC 2.7.4.6
   ATP + dGDP ⇌ ADP + dGTP  (cytosol)
   Genes: g.29106.CDS.950

45. Nucleoside triphosphate tripolyhydrolase (NTPTP1), EC 3.1.5.1
   dGTP + Water → Deoxyguanosine + triphosphate(5-)  (cytosol)
   Genes: g.29106.CDS.1318

46. ATP:Deoxyguanosine 5-Phosphotransferase (r0456)
   ATP + Deoxyguanosine → ADP + dGMP + proton  (cytosol)

47. adenylate kinase (Inorganic triphosphate) (ADK2), EC 2.7.4.3
   AMP + triphosphate(5-) ⇌ ADP + Diphosphate  (cytosol)
   Genes: g.29106.CDS.2391

48. Ribonucleoside-Diphosphate Reductase (UDP) (RNDR4), EC 1.17.4.1
   Reduced thioredoxin + UDP → dUDP + Water + Oxidized thioredoxin  (cytosol)
   Genes: g.29106.CDS.242 and g.29106.CDS.892 and g.29106.CDS.229

49. ribonucleoside-triphosphate reductase (ATP) (RNTR1), EC 1.17.4.2
   ATP + Reduced thioredoxin → dATP + Water + Oxidized thioredoxin  (cytosol)
   Genes: g.29106.CDS.1689

50. ribonucleoside-triphosphate reductase (GTP) (RNTR2), EC 1.17.4.2
   GTP + Reduced thioredoxin → dGTP + Water + Oxidized thioredoxin  (cytosol)
   Genes: g.29106.CDS.1689

51. Sulfate Adenylyltransferase (SADT), EC 2.7.7.4
   ATP + proton + sulfate → 5-adenylyl sulfate(2-) + Diphosphate  (cytosol)
   Genes: g.29106.CDS.2295 or g.29106.CDS.2387

52. Thymidylate Synthase (TMDS), EC 2.1.1.45
   dUMP + 5,10-Methylenetetrahydrofolate → 7,8-Dihydrofolate + dTMP  (cytosol)
   Genes: g.29106.CDS.799

53. DTMP Kinase (DTMPK), EC 2.7.4.12, 2.7.4.13, 2.7.4.9
   ATP + dTMP → ADP + dTDP  (cytosol)
   Genes: g.29106.CDS.2098

54. adenylate kinase (dTTP) (ADK10)
   AMP + dTTP ⇌ ADP + dTDP  (cytosol)
   Genes: 1035195.3.peg.2572

55. Nucleoside-Diphosphate Kinase (ATP:dTDP) (NDPK4), EC 2.7.4.6
   ATP + dTDP ⇌ ADP + dTTP  (cytosol)
   Genes: g.29106.CDS.950

56. UMP Kinase (UMPK), EC 2.7.4.14, 2.7.4.22, 2.7.4.4
   ATP + UMP ⇌ ADP + UDP  (cytosol)
   Genes: 1035195.3.peg.1353

57. Guanosine Aminohydrolase (r1384), EC 3.5.4.15
   Guanosine + Water + proton ⇌ Ammonium + xanthosine  (cytosol)
   Genes: g.29106.CDS.1587

58. Xanthosine hydrolase (XTSNH), EC 3.2.2.1
   Water + xanthosine → D-ribose + Xanthine  (cytosol)
   Genes: g.29106.CDS.1988

59. ITPcytidine 5-phosphotransferase (CYTDK3)
   Cytidine + ITP(3-) → CMP + proton + IDP(3-)  (cytosol)
   Genes: g.29106.CDS.1122

60. Nucleoside-Diphosphate Kinase (ATP:IDP) (NDPK9), EC 2.7.4.6
   ATP + IDP(3-) ⇌ ADP + ITP(3-)  (cytosol)
   Genes: g.29106.CDS.950

Genes: 1035195.3.peg.2572, g.29106.CDS.2391, g.29106.CDS.99, g.29106.CDS.113, g.29106.CDS.82, 1035195.3.peg.2250, g.29106.CDS.1930, g.29106.CDS.780, g.29106.CDS.1122, g.29106.CDS.2226, g.29106.CDS.2118, g.29106.CDS.1142, g.29106.CDS.2098, g.29106.CDS.693, 1035195.3.peg.2538, g.29106.CDS.1988, 1035195.3.peg.634, 1035195.3.peg.635, g.29106.CDS.950, 1035195.3.peg.1754, g.29106.CDS.1318, g.29106.CDS.242, g.29106.CDS.229, g.29106.CDS.892, g.29106.CDS.1689, g.29106.CDS.2295, g.29106.CDS.2387, g.29106.CDS.799, 1035195.3.peg.1353, g.29106.CDS.1149, g.29106.CDS.1587